Fatty acid activation in an organism or community that the file does not name
Subsystem of SRR9275369.asm1 (Gibbons-Lab/2021_microbiome_course_data), a genome-scale metabolic model of an organism or community that the file does not name. It holds 7 reactions and 5 genes.
The model file names no subsystems; reactions are grouped by the subsystem or pathway that their identifiers have in BiGG, VMH, KEGG or MetaCyc, so a group may be only a fragment of its pathway.

reaction | equation | compartment | EC | gene rule | PMID
Fatty acid  CoA ligase  hexadecanoate | ATP + CoA + Hexadecanoate (n-C16:0) => AMP + Palmitoyl-CoA (n-C16:0CoA) + Diphosphate | cytosol | 6.2.1.3 | k141_53_124 or k141_53_129 or k141_53_72 or k141_54_89 | -
Fatty acid  CoA ligase  hexadecenoate | ATP + CoA + Hexadecenoate (n-C16:1) => AMP + Hexadecenoyl-CoA (n-C16:1CoA) + Diphosphate | cytosol | - | k141_53_124 or k141_53_129 or k141_53_72 or k141_54_89 | -
Fatty acid  CoA ligase  octadecanoate | ATP + CoA + Octadecanoate (n-C18:0) => AMP + Diphosphate + Stearoyl-CoA (n-C18:0CoA) | cytosol | 6.2.1.3 | k141_53_124 or k141_53_129 or k141_53_72 or k141_54_89 | -
Fatty acid  CoA ligase  octadecenoate | ATP + CoA + Octadecenoate (n-C18:1) => AMP + Octadecenoyl-CoA (n-C18:1CoA) + Diphosphate | cytosol | - | k141_51_148 or k141_53_124 or k141_53_129 or k141_53_72 or k141_54_89 | -
Fatty-acid--CoA ligase | ATP + CoA + Vaccenic acid => AMP + Diphosphate + Vaccenyl coenzyme A | cytosol | - | k141_53_124 or k141_53_72 or k141_54_89 | -
Linoleic acid:CoA ligase (AMP-forming) | ATP + CoA + Linoleic acid (all cis C18:2) n-6 => AMP + Linoleic coenzyme A + Diphosphate | cytosol | 6.2.1.3 | k141_53_124 or k141_53_129 or k141_53_72 or k141_54_89 | -
Fatty-acid--CoA ligase (octanoate) | ATP + CoA + Octanoate (n-C8:0) => AMP + Octanoyl-CoA (n-C8:0CoA) + Diphosphate | cytosol | 6.2.1.3 | k141_53_124 or k141_53_129 or k141_53_72 or k141_54_89 | -